AGORA2 Acinetobacter pittii CIP 70 29: Transport, periplasmatic (part 2 of 2)
Organism: Acinetobacter pittii CIP 70 29
331 reactions.

163. Glycyl-L-phenylalanine transport via ABC system, periplasmatic (GLYPHEabcpp)
   ATP [cytosol] + Glycylphenylalanine [periplasm] + H2O [cytosol] → ADP [cytosol] + Glycylphenylalanine [cytosol] + H+ [cytosol] + phosphate [cytosol]

164. Glycylproline diffusion extracellular to periplasm (GLYPROtex)
   Glycylproline [extracellular space] ⇌ Glycylproline [periplasm]

165. Glycyl-L-proline transport via ABC system, periplasmatic (GLYPROabcpp)
   ATP [cytosol] + Glycylproline [periplasm] + H2O [cytosol] → ADP [cytosol] + Glycylproline [cytosol] + H+ [cytosol] + phosphate [cytosol]

166. Glycyl-L-tyrosine diffusion extracellular to periplasm (GLYTYRtex)
   Glycyl-L-tyrosine [extracellular space] ⇌ Glycyl-L-tyrosine [periplasm]

167. Glycyl-L-tyrosine transport via ABC system, periplasmatic (GLYTYRabcpp)
   ATP [cytosol] + Glycyl-L-tyrosine [periplasm] + H2O [cytosol] → ADP [cytosol] + Glycyl-L-tyrosine [cytosol] + H+ [cytosol] + phosphate [cytosol]

168. Glycine diffusion extracellular to periplasm (GLYtex)
   Glycine [extracellular space] ⇌ Glycine [periplasm]

169. Glycine Reversible Transport via Proton Symport, periplasmatic (GLYt2rpp)
   Glycine [periplasm] + H+ [periplasm] ⇌ Glycine [cytosol] + H+ [cytosol]

170. Water diffusion extracellular to periplasm (H2Otex)
   H2O [extracellular space] ⇌ H2O [periplasm]

171. H2O Transport via Diffusion, periplasmatic (H2Otpp)
   H2O [periplasm] ⇌ H2O [cytosol]

172. Malonate diffusion extracellular to periplasm (HC00319tex)
   Malonate [extracellular space] ⇌ Malonate [periplasm]

173. Transport of malonate [extraorganism-cytosol](secondary symport), periplasmatic (MALNtpp)
   Malonate [periplasm] + Sodium [periplasm] ⇌ Malonate [cytosol] + Sodium [cytosol]

174. Hexadecanoate (n-C16:0) diffusion extracellular to periplasm (HDCAtex)
   Hexadecanoate (n-C16:0) [extracellular space] ⇌ Hexadecanoate (n-C16:0) [periplasm]

175. Hexadecanoate transport via proton symport, periplasmatic (HDCAt2pp)
   H+ [periplasm] + Hexadecanoate (n-C16:0) [periplasm] → H+ [cytosol] + Hexadecanoate (n-C16:0) [cytosol]

176. hexanesulfonate diffusion extracellular to periplasm (HEXStex)
   hexanesulfonate [extracellular space] ⇌ hexanesulfonate [periplasm]

177. hexanesulfonate transport via ABC system, periplasmatic (HEXSabcpp)
   ATP [cytosol] + H2O [cytosol] + hexanesulfonate [periplasm] → ADP [cytosol] + H+ [cytosol] + hexanesulfonate [cytosol] + phosphate [cytosol]

178. Mercury (Hg+2) ABC transporter, periplasmatic (HG2abcpp)
   ATP [cytosol] + H2O [cytosol] + Hg2+ [cytosol] → ADP [cytosol] + H+ [cytosol] + Hg2+ [periplasm] + phosphate [cytosol]

179. Hg2+ diffusion extracellular to periplasm (HG2tex)
   Hg2+ [extracellular space] ⇌ Hg2+ [periplasm]

180. L-histidine diffusion extracellular to periplasm (HIS_Ltex)
   L-histidine [extracellular space] ⇌ L-histidine [periplasm]

181. Transport of L-Histidine by Y+ Transporter, periplasmatic (HISCAT1pp)
   L-histidine [cytosol] ⇌ L-histidine [periplasm]

182. L-histidine transport via ABC system, periplasmatic (HISabcpp), EC 3.6.3.21
   ATP [cytosol] + H2O [cytosol] + L-histidine [periplasm] → ADP [cytosol] + H+ [cytosol] + L-histidine [cytosol] + phosphate [cytosol]

183. L histidine transport in via proton symport, periplasmatic (HISt2pp)
   H+ [periplasm] + L-histidine [periplasm] → H+ [cytosol] + L-histidine [cytosol]

184. Hypoxanthine diffusion extracellular to periplasm (HXANtex)
   Hypoxanthine [extracellular space] ⇌ Hypoxanthine [periplasm]

185. Hypoxanthine Transport, periplasmatic (HYXNtpp)
   Hypoxanthine [periplasm] ⇌ Hypoxanthine [cytosol]

186. proton diffusion extracellular to periplasm (Htex)
   H+ [extracellular space] ⇌ H+ [periplasm]

187. L-isoleucine diffusion extracellular to periplasm (ILE_Ltex)
   L-isoleucine [extracellular space] ⇌ L-isoleucine [periplasm]

188. L-isoleucine reversible transport via proton symport, periplasmatic (ILEt2rpp)
   H+ [periplasm] + L-isoleucine [periplasm] ⇌ H+ [cytosol] + L-isoleucine [cytosol]

189. Transport of L-Isoleucine  via Sodium Symport, periplasmatic (ILEt4pp)
   L-isoleucine [periplasm] + Sodium [periplasm] → L-isoleucine [cytosol] + Sodium [cytosol]

190. Isethionic acid diffusion extracellular to periplasm (ISETACtex)
   Isethionic acid [extracellular space] ⇌ Isethionic acid [periplasm]

191. isethionate transport via ABC system, periplasmatic (ISETACabcpp)
   ATP [cytosol] + H2O [cytosol] + Isethionic acid [periplasm] → ADP [cytosol] + H+ [cytosol] + Isethionic acid [cytosol] + phosphate [cytosol]

192. D-lactate diffusion extracellular to periplasm (LAC_Dtex)
   D-lactate [extracellular space] ⇌ D-lactate [periplasm]

193. D-Lactate Transport via Proton Symport, periplasmatic (D_LACt2pp)
   H+ [periplasm] + D-lactate [periplasm] ⇌ H+ [cytosol] + D-lactate [cytosol]

194. L-lactate diffusion extracellular to periplasm (LAC_Ltex)
   L-lactate [extracellular space] ⇌ L-lactate [periplasm]

195. L-Lactate Reversible Transport via Proton Symport, periplasmatic (L_LACt2rpp)
   H+ [periplasm] + L-lactate [periplasm] ⇌ H+ [cytosol] + L-lactate [cytosol]

196. L-cysteate(1-) diffusion extracellular to periplasm (LCYSTtex)
   L-cysteate(1-) [extracellular space] ⇌ L-cysteate(1-) [periplasm]

197. L-cysteate transport via ABC system, periplasmatic (LCYSTabcpp)
   L-cysteate(1-) [periplasm] + ATP [cytosol] + H2O [cytosol] → L-cysteate(1-) [cytosol] + ADP [cytosol] + H+ [cytosol] + phosphate [cytosol]

198. L-leucine diffusion extracellular to periplasm (LEU_Ltex)
   L-leucine [extracellular space] ⇌ L-leucine [periplasm]

199. L-leucine reversible transport via proton symport, periplasmatic (LEUt2rpp)
   H+ [periplasm] + L-leucine [periplasm] ⇌ H+ [cytosol] + L-leucine [cytosol]

200. Transport of L-Leucine via Sodium Symport, periplasmatic (LEUt4pp)
   L-leucine [periplasm] + Sodium [periplasm] → L-leucine [cytosol] + Sodium [cytosol]

201. L-lysine diffusion extracellular to periplasm (LYS_Ltex)
   L-lysine [extracellular space] ⇌ L-lysine [periplasm]

202. L-lysine transport out via proton antiport (cytoplasm to extracellular), periplasmatic (LYSt3pp)
   H+ [periplasm] + L-lysine [cytosol] → H+ [cytosol] + L-lysine [periplasm]

203. Glycodeoxycholic Acid diffusion extracellular to periplasm (M01989tex)
   Glycodeoxycholic Acid [extracellular space] ⇌ Glycodeoxycholic Acid [periplasm]

204. Maltose diffusion extracellular to periplasm (MALTtex)
   Maltose [extracellular space] ⇌ Maltose [periplasm]

205. maltose transport via PEP:Pyr PTS, periplasmatic (MALTptspp)
   Maltose [periplasm] + Phosphoenolpyruvate [cytosol] → Maltose 6-phosphate [cytosol] + Pyruvate [cytosol]

206. (S)-malate(2-) diffusion extracellular to periplasm (MAL_Ltex)
   L-malate [extracellular space] ⇌ L-malate [periplasm]

207. Malate transport via proton symport (2 H), periplasmatic (MALt2_2pp)
   2 H+ [periplasm] + L-malate [periplasm] → 2 H+ [cytosol] + L-malate [cytosol]

208. L-malate reversible transport via proton symport, periplasmatic (MALt2rpp)
   H+ [periplasm] + L-malate [periplasm] ⇌ H+ [cytosol] + L-malate [cytosol]

209. D-Mannose diffusion extracellular to periplasm (MANtex)
   D-Mannose [extracellular space] ⇌ D-Mannose [periplasm]

210. D-mannose transport via PEP:Pyr PTS, periplasmatic (MANptspp)
   D-Mannose [periplasm] + Phosphoenolpyruvate [cytosol] → D-Mannose 6-phosphate [cytosol] + Pyruvate [cytosol]

211. methanol diffusion extracellular to periplasm (MEOHtex)
   methanol [extracellular space] ⇌ methanol [periplasm]

212. Methanol Diffusion, periplasmatic (MEOHt2pp)
   methanol [periplasm] ⇌ methanol [cytosol]

213. L-methionyl-L-alanine diffusion extracellular to periplasm (METALAtex)
   L-methionyl-L-alanine [extracellular space] ⇌ L-methionyl-L-alanine [periplasm]

214. L-methionyl-L-alanine transport via ABC system, periplasmatic (METALAabcpp)
   ATP [cytosol] + H2O [cytosol] + L-methionyl-L-alanine [periplasm] → ADP [cytosol] + H+ [cytosol] + L-methionyl-L-alanine [cytosol] + phosphate [cytosol]

215. L-methionine-R-sulfoxide diffusion extracellular to periplasm (METSOX_R_Ltex)
   L-methionine-R-sulfoxide [extracellular space] ⇌ L-methionine-R-sulfoxide [periplasm]

216. L-methionine R-oxide transport via ABC system, periplasmatic (METSOX2abcpp)
   ATP [cytosol] + H2O [cytosol] + L-methionine-R-sulfoxide [periplasm] → ADP [cytosol] + H+ [cytosol] + L-methionine-R-sulfoxide [cytosol] + phosphate [cytosol]

217. L-Methionine Sulfoxide diffusion extracellular to periplasm (METSOX_S_Ltex)
   L-Methionine Sulfoxide [extracellular space] ⇌ L-Methionine Sulfoxide [periplasm]

218. L-methionine S-oxide transport via ABC system, periplasmatic (METSOX1abcpp)
   ATP [cytosol] + H2O [cytosol] + L-Methionine Sulfoxide [periplasm] → ADP [cytosol] + H+ [cytosol] + L-Methionine Sulfoxide [cytosol] + phosphate [cytosol]

219. D-Methionine diffusion extracellular to periplasm (MET_Dtex)
   D-Methionine [extracellular space] ⇌ D-Methionine [periplasm]

220. D-methionine transport via ABC system, periplasmatic (METDabcpp)
   ATP [cytosol] + H2O [cytosol] + D-Methionine [periplasm] → ADP [cytosol] + H+ [cytosol] + D-Methionine [cytosol] + phosphate [cytosol]

221. L-methionine diffusion extracellular to periplasm (MET_Ltex)
   L-methionine [extracellular space] ⇌ L-methionine [periplasm]

222. L-methionine transport via ABC system, periplasmatic (METabcpp)
   ATP [cytosol] + H2O [cytosol] + L-methionine [periplasm] → ADP [cytosol] + H+ [cytosol] + L-methionine [cytosol] + phosphate [cytosol]

223. magnesium diffusion extracellular to periplasm (MG2tex)
   magnesium [extracellular space] ⇌ magnesium [periplasm]

224. magnesium transport via ABC system, periplasmatic (MG2abcpp)
   ATP [cytosol] + H2O [cytosol] + magnesium [periplasm] → ADP [cytosol] + H+ [cytosol] + magnesium [cytosol] + phosphate [cytosol]

225. magnesium transport in/out via permease (no H+), periplasmatic (MGt5pp)
   magnesium [cytosol] ⇌ magnesium [periplasm]

226. Menaquinone Secretion/ Uptake (Menaquinone 8), periplasmatic (MK8tpp)
   Menaquinone 8 [cytosol] ⇌ Menaquinone 8 [periplasm]

227. Menaquinone 8 diffusion extracellular to periplasm (MQN8tex)
   Menaquinone 8 [extracellular space] ⇌ Menaquinone 8 [periplasm]

228. Mn2+ diffusion extracellular to periplasm (MN2tex)
   Mn2+ [extracellular space] ⇌ Mn2+ [periplasm]

229. manganese transport in via proton symport, periplasmatic (MNt2pp)
   H+ [periplasm] + Mn2+ [periplasm] → H+ [cytosol] + Mn2+ [cytosol]

230. D-Mannitol diffusion extracellular to periplasm (MNLtex)
   D-Mannitol [extracellular space] ⇌ D-Mannitol [periplasm]

231. mannitol transport via PEP:Pyr PTS, periplasmatic (MNLptspp)
   D-Mannitol [periplasm] + Phosphoenolpyruvate [cytosol] → D-Mannitol 1-phosphate [cytosol] + Pyruvate [cytosol]

232. 3-(n-Morpholino)Propanesulfonic Acid diffusion extracellular to periplasm (MOPStex)
   3-(n-Morpholino)Propanesulfonic Acid [extracellular space] ⇌ 3-(n-Morpholino)Propanesulfonic Acid [periplasm]

233. MOPS transport via ABC system, periplasmatic (MOPSabcpp)
   ATP [cytosol] + H2O [cytosol] + 3-(n-Morpholino)Propanesulfonic Acid [periplasm] → ADP [cytosol] + H+ [cytosol] + 3-(n-Morpholino)Propanesulfonic Acid [cytosol] + phosphate [cytosol]

234. methanesulfonate diffusion extracellular to periplasm (MSO3tex)
   methanesulfonate [extracellular space] ⇌ methanesulfonate [periplasm]

235. methanesulfonate transport via ABC system (periplasm), periplasmatic (MSO3abcpp)
   ATP [cytosol] + H2O [cytosol] + methanesulfonate [periplasm] → ADP [cytosol] + H+ [cytosol] + methanesulfonate [cytosol] + phosphate [cytosol]

236. Sodium diffusion extracellular to periplasm (NA1tex)
   Sodium [extracellular space] ⇌ Sodium [periplasm]

237. Nicotinate diffusion extracellular to periplasm (NACtex)
   Nicotinate [extracellular space] ⇌ Nicotinate [periplasm]

238. Uptake of Nicotinic Acid , periplasmatic (NACUPpp)
   Nicotinate [periplasm] → Nicotinate [cytosol]

239. Nitrosochloramphenicol diffusion extracellular to periplasm (NCHLPHNCLtex)
   Nitrosochloramphenicol [extracellular space] ⇌ Nitrosochloramphenicol [periplasm]

240. Nitrosochloramphenicol transport, reversible, hypothetical reaction, periplasmatic (tNCAPpp)
   Nitrosochloramphenicol [periplasm] ⇌ Nitrosochloramphenicol [cytosol]

241. Transport of Ammonium ion, periplasmatic (NH4tbpp)
   Ammonium [periplasm] ⇌ Ammonium [cytosol]

242. Ammonium diffusion extracellular to periplasm (NH4tex)
   Ammonium [extracellular space] ⇌ Ammonium [periplasm]

243. NMN diffusion extracellular to periplasm (NMNtex)
   NMN [extracellular space] ⇌ NMN [periplasm]

244. NMN permease, periplasmatic (NMNPpp)
   NMN [periplasm] → NMN [cytosol]

245. Nitrite diffusion extracellular to periplasm (NO2tex)
   Nitrite [extracellular space] ⇌ Nitrite [periplasm]

246. Nitrate diffusion extracellular to periplasm (NO3tex)
   Nitrate [extracellular space] ⇌ Nitrate [periplasm]

247. nitrate transport via ABC system, periplasmatic (NO3abcpp), EC 3.6.3.26
   ATP [cytosol] + H2O [cytosol] + Nitrate [periplasm] → ADP [cytosol] + H+ [cytosol] + Nitrate [cytosol] + phosphate [cytosol]

248. nitrate transport in via proton symport, periplasmatic (NO3t2pp)
   H+ [periplasm] + Nitrate [periplasm] → H+ [cytosol] + Nitrate [cytosol]

249. nitrate transport in via nitrite antiport, periplasmatic (NO3t7pp)
   Nitrite [cytosol] + Nitrate [periplasm] → Nitrite [periplasm] + Nitrate [cytosol]

250. Nitrazepam, Benzalin, Neozepam diffusion extracellular to periplasm (NZPtex)
   Nitrazepam, Benzalin, Neozepam [extracellular space] ⇌ Nitrazepam, Benzalin, Neozepam [periplasm]

251. Nitrazepam transport, reversible, hypothetical reaction, periplasmatic (tNZPpp)
   Nitrazepam, Benzalin, Neozepam [periplasm] ⇌ Nitrazepam, Benzalin, Neozepam [cytosol]

252. O2 transport in via diffusion, periplasmatic (O2t5ipp)
   O2 [periplasm] → O2 [cytosol]

253. O2 diffusion extracellular to periplasm (O2tex)
   O2 [extracellular space] ⇌ O2 [periplasm]

254. octadecanoate (n-C18:0) diffusion extracellular to periplasm (OCDCAtex)
   octadecanoate (n-C18:0) [extracellular space] ⇌ octadecanoate (n-C18:0) [periplasm]

255. Octadecanoate transport via proton symport, periplasmatic (OCDCAt2pp)
   H+ [periplasm] + octadecanoate (n-C18:0) [periplasm] → H+ [cytosol] + octadecanoate (n-C18:0) [cytosol]

256. Oxalate secretion by diffusion, periplasmatic (OXAtepp)
   oxalate(2-) [cytosol] → oxalate(2-) [periplasm]

257. oxalate(2-) diffusion extracellular to periplasm (OXAtex)
   oxalate(2-) [extracellular space] ⇌ oxalate(2-) [periplasm]

258. phenylacetate diffusion extracellular to periplasm (PACtex)
   phenylacetate [extracellular space] ⇌ phenylacetate [periplasm]

259. phenylacetate transport in via proton symporter, periplasmatic (PACt2rpp)
   H+ [periplasm] + phenylacetate [periplasm] ⇌ H+ [cytosol] + phenylacetate [cytosol]

260. Lead diffusion extracellular to periplasm (PBtex)
   Lead [extracellular space] ⇌ Lead [periplasm]

261. Lead (Pb+2) ABC transporter, periplasmatic (PBtpp)
   ATP [cytosol] + H2O [cytosol] + Lead [cytosol] → ADP [cytosol] + H+ [cytosol] + Lead [periplasm] + phosphate [cytosol]

262. Protoheme diffusion extracellular to periplasm (PHEMEtex)
   Protoheme [extracellular space] ⇌ Protoheme [periplasm]

263. Heme transport via ABC system, periplasmatic (HEMEtipp)
   ATP [cytosol] + H2O [cytosol] + Protoheme [periplasm] → ADP [cytosol] + H+ [cytosol] + Protoheme [cytosol] + phosphate [cytosol]

264. L-phenylalanine diffusion extracellular to periplasm (PHE_Ltex)
   L-phenylalanine [extracellular space] ⇌ L-phenylalanine [periplasm]

265. L-phenylalanine transport via proton symport, periplasmatic (PHEt2pp)
   H+ [periplasm] + L-phenylalanine [periplasm] → H+ [cytosol] + L-phenylalanine [cytosol]

266. Transport of L-Phenylalanine  via Diffusion, periplasmatic (PHEtecpp)
   L-phenylalanine [periplasm] ⇌ L-phenylalanine [cytosol]

267. keto-phenylpyruvate diffusion extracellular to periplasm (PHPYRtex)
   keto-phenylpyruvate [extracellular space] ⇌ keto-phenylpyruvate [periplasm]

268. Phenylpyruvate transport in via proton symport reversible, periplasmatic (PHPYRt2rpp)
   H+ [periplasm] + keto-phenylpyruvate [periplasm] ⇌ H+ [cytosol] + keto-phenylpyruvate [cytosol]

269. Pimelate diffusion extracellular to periplasm (PIMEtex)
   Pimelate [extracellular space] ⇌ Pimelate [periplasm]

270. pimelate transport via diffusion, reversible, periplasmatic (PIMEtrpp)
   Pimelate [periplasm] ⇌ Pimelate [cytosol]

271. phosphate transport via ABC system, periplasmatic (PIabcpp)
   ATP [cytosol] + H2O [cytosol] + phosphate [periplasm] → ADP [cytosol] + H+ [cytosol] + 2 phosphate [cytosol]

272. PIt6b irreversible, periplasmatic (PIt6bipp)
   H+ [periplasm] + phosphate [periplasm] → H+ [cytosol] + phosphate [cytosol]

273. PIt7ir, periplasmatic (PIt7irpp)
   3 Sodium [periplasm] + phosphate [periplasm] → 3 Sodium [cytosol] + phosphate [cytosol]

274. hydrogenphosphate diffusion extracellular to periplasm (PItex)
   phosphate [extracellular space] ⇌ phosphate [periplasm]

275. (R)-Pantothenate diffusion extracellular to periplasm (PNTO_Rtex)
   (R)-Pantothenate [extracellular space] ⇌ (R)-Pantothenate [periplasm]

276. Pantothenate sodium symporter, periplasmatic (PNTOt4pp)
   Sodium [periplasm] + (R)-Pantothenate [periplasm] → Sodium [cytosol] + (R)-Pantothenate [cytosol]

277. Diphosphate export via proton symport, periplasmatic (PPIt2epp)
   H+ [cytosol] + Diphosphate [cytosol] → H+ [periplasm] + Diphosphate [periplasm]

278. Diphosphate diffusion extracellular to periplasm (PPItex)
   Diphosphate [extracellular space] ⇌ Diphosphate [periplasm]

279. L-proline diffusion extracellular to periplasm (PRO_Ltex)
   L-proline [extracellular space] ⇌ L-proline [periplasm]

280. Transport of Proline via Pat4, periplasmatic (PROPAT4tepp)
   L-proline [periplasm] ⇌ L-proline [cytosol]

281. L-proline transport via ABC system, periplasmatic (PROabcpp)
   ATP [cytosol] + H2O [cytosol] + L-proline [periplasm] → ADP [cytosol] + H+ [cytosol] + phosphate [cytosol] + L-proline [cytosol]

282. L proline transport in via proton symport, periplasmatic (PROt2pp)
   H+ [periplasm] + L-proline [periplasm] → H+ [cytosol] + L-proline [cytosol]

283. Na+/Proline-L Symporter, periplasmatic (PROt4pp)
   Sodium [periplasm] + L-proline [periplasm] → Sodium [cytosol] + L-proline [cytosol]

284. Putrescine diffusion extracellular to periplasm (PTRCtex)
   Putrescine [extracellular space] ⇌ Putrescine [periplasm]

285. putrescine transport in via proton symport, periplasmatic (PTRCt2rpp)
   H+ [periplasm] + Putrescine [periplasm] ⇌ H+ [cytosol] + Putrescine [cytosol]

286. Salicin diffusion extracellular to periplasm (SALCNtex)
   Salicin [extracellular space] ⇌ Salicin [periplasm]

287. salicin transport via PEP:Pyr PTS, periplasmatic (SALCptspp)
   Phosphoenolpyruvate [cytosol] + Salicin [periplasm] → Pyruvate [cytosol] + Salicin 6-phosphate [cytosol]

288. D-glucitol diffusion extracellular to periplasm (SBT_Dtex)
   D-glucitol [extracellular space] ⇌ D-glucitol [periplasm]

289. D sorbitol transport via PEPPyr PTS, periplasmatic (SBTptspp)
   Phosphoenolpyruvate [cytosol] + D-glucitol [periplasm] → Pyruvate [cytosol] + D-Sorbitol 6-phosphate [cytosol]

290. D-serine diffusion extracellular to periplasm (SER_Dtex)
   D-serine [extracellular space] ⇌ D-serine [periplasm]

291. d_Serine transport via proton symport, periplasmatic (DSERt2rpp)
   H+ [periplasm] + D-serine [periplasm] ⇌ H+ [cytosol] + D-serine [cytosol]

292. L-serine diffusion extracellular to periplasm (SER_Ltex)
   L-serine [extracellular space] ⇌ L-serine [periplasm]

293. L-serine reversible transport via proton symport, periplasmatic (SERt2rpp)
   H+ [periplasm] + L-serine [periplasm] ⇌ H+ [cytosol] + L-serine [cytosol]

294. sulfate diffusion extracellular to periplasm (SO4tex)
   sulfate [extracellular space] ⇌ sulfate [periplasm]

295. sulfate transport in via proton symport, periplasmatic (SO4t2pp)
   H+ [periplasm] + sulfate [periplasm] ⇌ H+ [cytosol] + sulfate [cytosol]

296. sulfate transport via ABC system, periplasmatic (SULabcpp), EC 3.6.3.25
   ATP [cytosol] + H2O [cytosol] + sulfate [periplasm] → ADP [cytosol] + H+ [cytosol] + phosphate [cytosol] + sulfate [cytosol]

297. Spermidine diffusion extracellular to periplasm (SPMDtex)
   Spermidine [extracellular space] ⇌ Spermidine [periplasm]

298. spermidine transport via ABC system, periplasmatic (SPMDabcpp), EC 3.6.3.31
   ATP [cytosol] + H2O [cytosol] + Spermidine [periplasm] → ADP [cytosol] + H+ [cytosol] + phosphate [cytosol] + Spermidine [cytosol]

299. Succinate diffusion extracellular to periplasm (SUCCtex)
   Succinate [extracellular space] ⇌ Succinate [periplasm]

300. succinate transport via proton symport (2 H), periplasmatic (SUCCt2_2pp)
   2 H+ [periplasm] + Succinate [periplasm] → 2 H+ [cytosol] + Succinate [cytosol]

301. Succinate transport via diffusion, periplasmatic (SUCCtpp)
   Succinate [cytosol] ⇌ Succinate [periplasm]

302. Sucrose diffusion extracellular to periplasm (SUCRtex)
   Sucrose [extracellular space] ⇌ Sucrose [periplasm]

303. sucrose transport via PEP:Pyr PTS, periplasmatic (SUCptspp)
   Phosphoenolpyruvate [cytosol] + Sucrose [periplasm] → Pyruvate [cytosol] + Sucrose 6-phosphate [cytosol]

304. sulfoacetate diffusion extracellular to periplasm (SULFACtex)
   sulfoacetate [extracellular space] ⇌ sulfoacetate [periplasm]

305. sulfoacetate transport via ABC system, periplasmatic (SULFACabcpp)
   ATP [cytosol] + H2O [cytosol] + sulfoacetate [periplasm] → ADP [cytosol] + H+ [cytosol] + phosphate [cytosol] + sulfoacetate [cytosol]

306. Taurine diffusion extracellular to periplasm (TAURtex)
   Taurine [extracellular space] ⇌ Taurine [periplasm]

307. taurine transport via ABC system, periplasmatic (TAURabcpp), EC 3.6.3.36
   ATP [cytosol] + H2O [cytosol] + Taurine [periplasm] → ADP [cytosol] + H+ [cytosol] + phosphate [cytosol] + Taurine [cytosol]

308. Taurocholate diffusion extracellular to periplasm (TCHOLAtex)
   taurocholate [extracellular space] ⇌ taurocholate [periplasm]

309. taurochenodeoxycholate diffusion extracellular to periplasm (TDCHOLAtex)
   taurochenodeoxycholate [extracellular space] ⇌ taurochenodeoxycholate [periplasm]

310. Taurodeoxycholic acid diffusion extracellular to periplasm (TDECHOLAtex)
   Taurodeoxycholic acid [extracellular space] ⇌ Taurodeoxycholic acid [periplasm]

311. Thiamin diffusion extracellular to periplasm (THMtex)
   Thiamin [extracellular space] ⇌ Thiamin [periplasm]

312. thiamine transport via ABC system, periplasmatic (THMabcpp)
   ATP [cytosol] + H2O [cytosol] + Thiamin [periplasm] → ADP [cytosol] + H+ [cytosol] + phosphate [cytosol] + Thiamin [cytosol]

313. Thiamine Transport in via Proton Antiport, periplasmatic (THMt3pp)
   H+ [cytosol] + Thiamin [periplasm] ⇌ H+ [periplasm] + Thiamin [cytosol]

314. Toluene transport via proton symport, periplasmatic (TLNt2rpp)
   H+ [periplasm] + Toluene [periplasm] ⇌ H+ [cytosol] + Toluene [cytosol]

315. Trehalose diffusion extracellular to periplasm (TREtex)
   Trehalose [extracellular space] ⇌ Trehalose [periplasm]

316. trehalose transport via PEP:Pyr PTS, periplasmatic (TREptspp), EC 2.7.1.69
   Phosphoenolpyruvate [cytosol] + Trehalose [periplasm] → Pyruvate [cytosol] + alpha,alpha-Trehalose 6-phosphate [cytosol]

317. L-tryptophan diffusion extracellular to periplasm (TRP_Ltex)
   L-tryptophan [extracellular space] ⇌ L-tryptophan [periplasm]

318. L-tryptophan reversible transport via proton symport, periplasmatic (TRPt2rpp)
   H+ [periplasm] + L-tryptophan [periplasm] ⇌ H+ [cytosol] + L-tryptophan [cytosol]

319. thiosulfate(2-) diffusion extracellular to periplasm (TSULtex)
   thiosulfate(2-) [extracellular space] ⇌ thiosulfate(2-) [periplasm]

320. thiosulfate transport via ABC system, periplasmatic (TSULabcpp), EC 3.6.3.25
   ATP [cytosol] + H2O [cytosol] + thiosulfate(2-) [periplasm] → ADP [cytosol] + H+ [cytosol] + phosphate [cytosol] + thiosulfate(2-) [cytosol]

321. tetradecanoate (n-C14:0) diffusion extracellular to periplasm (TTDCAtex)
   tetradecanoate (n-C14:0) [extracellular space] ⇌ tetradecanoate (n-C14:0) [periplasm]

322. Tetradecanoate transport via proton symport, periplasmatic (TTDCAt2pp)
   H+ [periplasm] + tetradecanoate (n-C14:0) [periplasm] → H+ [cytosol] + tetradecanoate (n-C14:0) [cytosol]

323. L-tyrosine diffusion extracellular to periplasm (TYR_Ltex)
   L-tyrosine [extracellular space] ⇌ L-tyrosine [periplasm]

324. L-tyrosine reversible transport via proton symport, periplasmatic (TYRt2rpp)
   H+ [periplasm] + L-tyrosine [periplasm] ⇌ H+ [cytosol] + L-tyrosine [cytosol]

325. uracil diffusion extracellular to periplasm (URAtex)
   uracil [extracellular space] ⇌ uracil [periplasm]

326. uracil transport in via proton symport, periplasmatic (URAt2pp)
   H+ [periplasm] + uracil [periplasm] → H+ [cytosol] + uracil [cytosol]

327. L-valine diffusion extracellular to periplasm (VAL_Ltex)
   L-valine [extracellular space] ⇌ L-valine [periplasm]

328. L-valine reversible transport via proton symport, periplasmatic (VALt2rpp)
   H+ [periplasm] + L-valine [periplasm] ⇌ H+ [cytosol] + L-valine [cytosol]

329. L-Valine Transport in via Sodium Symport, periplasmatic (VALt4pp)
   Sodium [periplasm] + L-valine [periplasm] → Sodium [cytosol] + L-valine [cytosol]

330. Xanthine diffusion extracellular to periplasm (XANtex)
   Xanthine [extracellular space] ⇌ Xanthine [periplasm]

331. xanthine transport in via proton symport, periplasmatic (XANt2pp)
   H+ [periplasm] + Xanthine [periplasm] → H+ [cytosol] + Xanthine [cytosol]